Pathway: Pyruvate metabolism - Lysobacter sp. CW239
KEGG pathway lyw00620
Organism: Lysobacter sp. CW239 (Prokaryotes > Bacteria > other Gammaproteobacteria > Lysobacter)
The steps and any description are KEGG's general ones. This genome's genes are matched to them by orthology.
Only part of this genome's gene assignments is listed here.
Class: Metabolism > Carbohydrate metabolism

Pyruvate oxidation, pyruvate => acetyl-CoA (module M00307, complete in this genome)
1. Pyruvate + Thiamin diphosphate => 2-(alpha-Hydroxyethyl)thiamine diphosphate. Pyruvate + Thiamin diphosphate <=> 2-(alpha-Hydroxyethyl)thiamine diphosphate + CO2 (R00014, EC 1.2.4.1). Catalysed by pyruvate dehydrogenase E1 component: aceE (H2514_12080).
2. 2-(alpha-Hydroxyethyl)thiamine diphosphate + Enzyme N6-(lipoyl)lysine <=> [Dihydrolipoyllysine-residue acetyltransferase] S-acetyldihydrolipoyllysine + Thiamin diphosphate (R03270, EC 1.2.4.1). Catalysed by pyruvate dehydrogenase E1 component: aceE.
3. [Dihydrolipoyllysine-residue acetyltransferase] S-acetyldihydrolipoyllysine <=> Acetyl-CoA + Enzyme N6-(dihydrolipoyl)lysine. Acetyl-CoA + Enzyme N6-(dihydrolipoyl)lysine <=> CoA + [Dihydrolipoyllysine-residue acetyltransferase] S-acetyldihydrolipoyllysine (R02569, EC 2.3.1.12). Catalysed by pyruvate dehydrogenase E2 component (dihydrolipoyllysine-residue acetyltransferase): H2514_11825.
  Alternative to steps 1-3: Pyruvate => Acetyl-CoA. Pyruvate + CoA + NAD+ <=> Acetyl-CoA + CO2 + NADH + H+ (R00209, EC 1.2.1.104). Catalysed by pyruvate dehydrogenase E1 component: aceE; dihydrolipoyl dehydrogenase: lpdA (H2514_07665), lpdA (H2514_11815); pyruvate dehydrogenase E2 component (dihydrolipoyllysine-residue acetyltransferase): H2514_11825.
4. Enzyme N6-(dihydrolipoyl)lysine <=> Enzyme N6-(lipoyl)lysine. Enzyme N6-(dihydrolipoyl)lysine + NAD+ <=> Enzyme N6-(lipoyl)lysine + NADH + H+ (R07618, EC 1.8.1.4). Catalysed by dihydrolipoyl dehydrogenase: lpdA.

CAM (Crassulacean acid metabolism), dark (module M00168, complete in this genome)
1. Phosphoenolpyruvate + CO2 => Oxaloacetate. Orthophosphate + Oxaloacetate <=> H2O + Phosphoenolpyruvate + CO2 (R00345, EC 4.1.1.31). Catalysed by phosphoenolpyruvate carboxylase: ppc (H2514_12135).
2. Oxaloacetate <=> (S)-Malate. (S)-Malate + NAD+ <=> Oxaloacetate + NADH + H+ (R00342, EC 1.1.1.37). Catalysed by malate dehydrogenase: H2514_02945.

Further reactions
  Acetyl phosphate <=> Acetate. ATP + Acetate <=> ADP + Acetyl phosphate (R00315, EC 2.7.2.1). Catalysed by acetate kinase: H2514_07005.
  Phosphoenolpyruvate => Pyruvate. ATP + Pyruvate <=> ADP + Phosphoenolpyruvate (R00200, EC 2.7.1.40). Catalysed by pyruvate kinase: pyk (H2514_10600).
  Acetyl phosphate => Acetate. Acetyl phosphate + H2O <=> Acetate + Orthophosphate (R00317, EC 3.6.1.7). Catalysed by acylphosphatase: H2514_02640.
  Acetate <=> Acetyl adenylate. ATP + Acetate <=> Diphosphate + Acetyl adenylate (R00316, EC 6.2.1.1). Catalysed by acetyl-CoA synthetase: acs (H2514_00435).
  Acetyl adenylate <=> Acetyl-CoA. Acetyl adenylate + CoA <=> AMP + Acetyl-CoA (R00236, EC 6.2.1.1). Catalysed by acetyl-CoA synthetase: acs.
  Acetyl-CoA => (S)-Malate. (S)-Malate + CoA <=> Acetyl-CoA + H2O + Glyoxylate (R00472, EC 2.3.3.9). Catalysed by malate synthase: H2514_12525.
  Acetyl-CoA => Malonyl-CoA. ATP + Acetyl-CoA + HCO3- <=> ADP + Orthophosphate + Malonyl-CoA (R00742, EC 6.4.1.2). Catalysed by acetyl-CoA carboxylase, biotin carboxylase subunit: accC (H2514_11220).
  Phosphoenolpyruvate => Pyruvate. Nucleoside triphosphate + Pyruvate <=> NDP + Phosphoenolpyruvate (R02320, EC 2.7.1.40). Catalysed by pyruvate kinase: pyk.
  Ethanol <=> Acetaldehyde. Ethanol + NAD+ <=> Acetaldehyde + NADH + H+ (R00754, EC 1.1.1.1). Catalysed by S-(hydroxymethyl)glutathione dehydrogenase / alcohol dehydrogenase: H2514_02040.
  (R)-S-Lactoylglutathione => (R)-Lactate. (R)-S-Lactoylglutathione + H2O <=> Glutathione + (R)-Lactate (R01736, EC 3.1.2.6). Catalysed by hydroxyacylglutathione hydrolase: gloB (H2514_03960).

Modules complete in this genome
  CAM (Crassulacean acid metabolism), dark (M00168)
  Pyruvate oxidation, pyruvate => acetyl-CoA (M00307)
